NL_bin_36_pep (JianfengLiu1/Biohydrogen_GEMs_iMeta): Central Metabolism
Organism: an organism or community that the file does not name
4 reactions and 2 genes.
The model file names no subsystems; reactions are grouped by the subsystem or pathway that their identifiers have in BiGG, VMH, KEGG or MetaCyc, so a group may be only a fragment of its pathway.

1. 1,3-propanediol dehydrogenase, EC 1.1.1.202
   3-Hydroxypropanal + H+ + NADH ⇌ 1,3-Propanediol + NAD+  (cytosol)
   Genes: NL_bin_36_GM000348

2. 3-oxoacid CoA-transferase (Succinyl-CoA: acetoacetate), EC 2.8.3.5
   Acetoacetate + Succinyl-CoA ⇌ Acetoacetyl-CoA + Succinate  (cytosol)

3. Pyruvate,phosphate dikinase., EC 2.7.9.1
   ATP + Phosphate + Pyruvate → AMP + H+ + Phosphoenolpyruvate + Diphosphate  (cytosol)
   Genes: NL_bin_36_GM000538

4. Vinylacetyl-CoA Delta-isomerase, EC 5.3.3.3
   Vinylacetyl-CoA ⇌ Crotonoyl-CoA  (cytosol)

Genes: NL_bin_36_GM000348, NL_bin_36_GM000538